One subsystem of bsubtilis (hollowjellyfish0405/GEM-Analysis-gapseq-AlphaGEM-Zebrafish), a genome-scale metabolic model of an organism or community that the file does not name: 20 reactions and 15 genes.

1. Ferrocytochrome-c:oxygen oxidoreductase, EC 1.9.3.1
   4 H+ + O2 + 4 Cytochrome c2+ => 2 H2O + 4 Cytochrome c3+  (cytosol)
   Genes: (sp_P24010_P24010 or sp_P34956_P34956) and sp_P24011_P24011 and sp_P24012_P24012 and (sp_P24013_P24013 or sp_P34959_P34959)

2. quinone reductase, EC 7.1.1.2, 1.6.5.3
   H+ + NADH + Menaquinone 7 => NAD + mql7  (cytosol)
   Genes: (sp_O05229_O05229 or sp_Q9K2S2_Q9K2S2) and sp_O05260_O05260 and sp_P46344_P46344 and sp_Q795Y4_Q795Y4

3. NADH:ubiquinone oxidoreductase, EC 7.1.1.2, 1.6.5.3
   H+ + NADH + Q => NAD + QH2  (cytosol)
   Genes: (sp_O05229_O05229 or sp_Q9K2S2_Q9K2S2) and sp_O05260_O05260 and (sp_O05267_O05267 or sp_P46344_P46344 or sp_P80861_P80861) and sp_Q795Y4_Q795Y4

4. NADH dehydrogenase (ubiquinone-8 & 3 protons) (periplasm), EC 7.1.1.2, 1.6.5.3
   5 H+ [cytosol] + NADH [cytosol] + Ubiquinone-8 [cytosol] <=> NAD [cytosol] + 4 H+ [extracellular space] + Ubiquinol-8 [cytosol]
   Genes: (sp_O05229_O05229 or sp_Q9K2S2_Q9K2S2) and sp_O05260_O05260 and sp_P46344_P46344 and sp_Q795Y4_Q795Y4

5. dihydronicotinamide adenine dinucleotide-coenzyme Q reductase, EC 7.1.1.2, 1.6.5.3
   H+ + NADH + Ubiquinone-8 => NAD + Ubiquinol-8  (cytosol)
   Genes: (sp_O05229_O05229 or sp_Q9K2S2_Q9K2S2) and sp_O05260_O05260 and sp_P46344_P46344 and sp_Q795Y4_Q795Y4

6. Complex I dehydrogenase, EC 7.1.1.2, 1.6.5.3
   H+ + NADH + Ubiquinone-6 => NAD + Ubiquinol-6  (cytosol)
   Genes: (sp_O05229_O05229 or sp_Q9K2S2_Q9K2S2) and sp_O05260_O05260 and sp_P46344_P46344 and sp_Q795Y4_Q795Y4

7. NADH dehydrogenase (menaquinone-7 & 4 protons), EC 7.1.1.2, 1.6.5.3
   5 H+ [cytosol] + NADH [cytosol] + Menaquinone 7 [cytosol] => NAD [cytosol] + 4 H+ [extracellular space] + mql7 [cytosol]
   Genes: (sp_O05229_O05229 or sp_Q9K2S2_Q9K2S2) and sp_O05260_O05260 and sp_P46344_P46344 and sp_Q795Y4_Q795Y4

8. NADH dehydrogenase (methylmenaquinone-7 & 4 protons), EC 7.1.1.2, 1.6.5.3
   5 H+ [cytosol] + NADH [cytosol] + methylmenaquinone 7 [cytosol] <=> NAD [cytosol] + 4 H+ [extracellular space] + methymenaquinol 7 [cytosol]
   Genes: (sp_O05229_O05229 or sp_Q9K2S2_Q9K2S2) and sp_O05260_O05260 and sp_P46344_P46344 and sp_Q795Y4_Q795Y4

9. fumarate reductase, EC 1.3.5.1
   Fumarate + Menaquinol 8 => Succinate + Menaquinone 8  (cytosol)

10. fumarate reductase complex (i.e. FRD, involved in anaerobic respiration, repressed in aerobic respiration), EC 1.3.5.1
   Succinate + Ubiquinone-8 => Fumarate + Ubiquinol-8  (cytosol)
   Genes: sp_P08065_P08065 or sp_P08066_P08066

11. fumarate reductase, EC 1.3.5.1
   Fumarate + 2-Demethylmenaquinol 8 => Succinate + 2-Demethylmenaquinone 8  (cytosol)

12. Succinic dehydrogenase, EC 1.3.5.1
   Succinate + Ubiquinone-6 => Fumarate + Ubiquinol-6  (cytosol)
   Genes: sp_P08065_P08065 or sp_P08066_P08066

13. succinate dehydrogenase (menaquinol 7:0 proton), EC 1.3.5.1
   Fumarate [cytosol] + mql7 [extracellular space] <=> Succinate [cytosol] + Menaquinone 7 [extracellular space]

14. succinate dehydrogenase (methylmenaquinol 7: 0proton), EC 1.3.5.1
   Fumarate [cytosol] + methymenaquinol 7 [extracellular space] => Succinate [cytosol] + methylmenaquinone 7 [extracellular space]

15. quinone reductase, EC 7.1.1.2, 1.6.5.3
   H+ + NADH + 2-Demethylmenaquinone 8 => NAD + 2-Demethylmenaquinol 8  (cytosol)
   Genes: (sp_O05229_O05229 or sp_Q9K2S2_Q9K2S2) and sp_O05260_O05260 and sp_P46344_P46344 and sp_Q795Y4_Q795Y4

16. NADH dehydrogenase (demethylmenaquinone-8 & 3 protons) (periplasm), EC 7.1.1.2, 1.6.5.3
   NAD [cytosol] + 3 H+ [extracellular space] + 2-Demethylmenaquinol 8 [cytosol] => 4 H+ [cytosol] + NADH [cytosol] + 2-Demethylmenaquinone 8 [cytosol]
   Genes: (sp_O05229_O05229 or sp_Q9K2S2_Q9K2S2) and sp_O05260_O05260 and sp_P46344_P46344 and sp_Q795Y4_Q795Y4

17. NADH dehydrogenase (demethylmenaquinone-8 & 2.8 protons), EC 7.1.1.2, 1.6.5.3
   3.8 H+ [cytosol] + NADH [cytosol] + 2-Demethylmenaquinone 8 [cytosol] => NAD [cytosol] + 2.8 H+ [extracellular space] + 2-Demethylmenaquinol 8 [cytosol]
   Genes: (sp_O05229_O05229 or sp_Q9K2S2_Q9K2S2) and sp_O05260_O05260 and sp_P46344_P46344 and sp_Q795Y4_Q795Y4

18. NADH dehydrogenase (menaquinone-8 & 0 protons), EC 7.1.1.2, 1.6.5.3
   H+ + NADH + Menaquinone 8 => NAD + Menaquinol 8  (cytosol)
   Genes: (sp_O05229_O05229 or sp_Q9K2S2_Q9K2S2) and sp_O05260_O05260 and sp_P46344_P46344 and sp_Q795Y4_Q795Y4

19. NADH dehydrogenase (menaquinone-8 & 3 protons) (periplasm), EC 7.1.1.2, 1.6.5.3
   NAD [cytosol] + 3 H+ [extracellular space] + Menaquinol 8 [cytosol] => 4 H+ [cytosol] + NADH [cytosol] + Menaquinone 8 [cytosol]
   Genes: (sp_O05229_O05229 or sp_Q9K2S2_Q9K2S2) and sp_O05260_O05260 and sp_P46344_P46344 and sp_Q795Y4_Q795Y4

20. NADH dehydrogenase (menaquinone-8 & 2 protons), EC 7.1.1.2, 1.6.5.3
   3 H+ [cytosol] + NADH [cytosol] + Menaquinone 8 [cytosol] => NAD [cytosol] + 2 H+ [extracellular space] + Menaquinol 8 [cytosol]
   Genes: (sp_O05229_O05229 or sp_Q9K2S2_Q9K2S2) and sp_O05260_O05260 and sp_P46344_P46344 and sp_Q795Y4_Q795Y4

Subsystem: aerobic respiration I (cytochrome c)